Organism: Mus musculus
Category: Metabolic

Summary
A triglyceride (TG, triacylglycerol, TAG, or triacylglyceride) is an ester derived from glycerol and three fatty acids. Triglycerides are the main constituents of body fat in humans and other animals, as well as vegetable fat. They are also present in the blood to enable the bidirectional transference of adipose fat and blood glucose from the liver, and are a major component of human skin oils (Wikipedia). De novo biosynthesis of triglycerides is also known as the phosphatidic acid pathway, and it is mainly associated with the liver and adipose tissue. All membrane-localized enzymes are coloured dark green in the image. First, dihydroxyacetone phosphate (or glycerone phosphate) from glycolysis is used by the cytosolic enzyme glycerol-3-phosphate dehydrogenase [NAD(+)] to synthesize sn-glycerol 3-phosphate. Second, the mitochondrial outer membrane enzyme glycerol-3-phosphate acyltransferase esterifies an acyl-group to the sn-1 position of sn-glycerol 3-phosphate to form 1-acyl-sn-glycerol 3-phosphate (lysophosphatidic acid or LPA). The next three steps are localized to the endoplasmic reticulum membrane. The enzyme 1-acyl-sn-glycerol-3-phosphate acyltransferase converts LPA into phosphatidic acid (1,2-diacyl-sn-glycerol 3-phosphate) by esterifying an acyl-group to the sn-2 position of the glycerol backbone. Next, magnesium-dependent phosphatidate phosphatase catalyzes the conversion of phosphatidic acid into diacylglycerol. Last, the enzyme diacylglycerol O-acyltransferase synthesizes triacylglycerol from diacylglycerol and a fatty acyl-CoA.

Reactions
1. NADH + Dihydroxyacetone phosphate + Hydrogen Ion => NAD + Glycerol 3-phosphate; catalysed by Glycerol-3-phosphate dehydrogenase [NAD(+)], cytoplasmic (Gpd1)
2. Pentadecanoyl-CoA + Glycerol 3-phosphate => Coenzyme A + LPA(15:0/0:0); catalysed by Glycerol-3-phosphate acyltransferase 1, mitochondrial (Gpam)
3. Transport: LPA(15:0/0:0) [Mitochondrial Outer Membrane] => LPA(15:0/0:0) [Endoplasmic Reticulum Membrane]
4. Pentadecanoyl-CoA + LPA(15:0/0:0) => Coenzyme A + PA(15:0/15:0); catalysed by 1-acyl-sn-glycerol-3-phosphate acyltransferase beta (Agpat2)
5. Water + PA(15:0/15:0) => Phosphate + DG(15:0/15:0/0:0); catalysed by Phosphatidate phosphatase LPIN1 (Lpin1)
6. Docosanoyl-CoA + DG(15:0/15:0/0:0) => Coenzyme A + TG(15:0/15:0/22:0); catalysed by Diacylglycerol O-acyltransferase 1 (Dgat1)

Linked pathways
Glycolysis via Dihydroxyacetone phosphate

Proteins
Diacylglycerol O-acyltransferase 1 (Dgat1, Q9Z2A7); Glycerol-3-phosphate acyltransferase 1, mitochondrial (Gpam, Q61586); Phosphatidate phosphatase LPIN1 (Lpin1, Q91ZP3); 1-acyl-sn-glycerol-3-phosphate acyltransferase beta (Agpat2, Q8K3K7); Glycerol-3-phosphate dehydrogenase [NAD(+)], cytoplasmic (Gpd1, P13707)

Metabolites
Coenzyme A; DG(15:0/15:0/0:0); Dihydroxyacetone phosphate; Docosanoyl-CoA; Glycerol 3-phosphate; Hydrogen Ion; LPA(15:0/0:0); NAD; NADH; PA(15:0/15:0); Pentadecanoyl-CoA; Phosphate; TG(15:0/15:0/22:0); Water

Pathway: De Novo Triacylglycerol Biosynthesis TG(15:0/15:0/22:0) (SMP0064762, PW065772)